One subsystem of output_orthofinder_from_IAI1 (PaulineGHG/aucomana), a genome-scale metabolic model of an organism or community that the file does not name: 4 reactions and 5 genes.

1. glucose-1-phosphatase/inositol phosphatase
   H2O + α-D-glucopyranose 1-phosphate => phosphate + D-glucopyranose  (cytosol)
   Genes: EC042_1078

2. glucokinase
   D-glucopyranose + ATP => D-glucopyranose 6-phosphate + ADP + H+  (cytosol)
   Genes: EC042_2607

3. phosphoglucomutase
   α-D-glucopyranose 1-phosphate <=> D-glucopyranose 6-phosphate  (cytosol)
   Genes: EC042_0716

4. glucose dehydrogenase
   a ubiquinone [cytosol] + D-glucopyranose [extracellular] => an ubiquinol [cytosol] + D-glucono-1,5-lactone [extracellular]
   Genes: (EC042_0928) or (EC042_0123)

Genes: EC042_2607, EC042_1078, EC042_0716, EC042_0928, EC042_0123

Subsystem: glucose and glucose-1-phosphate degradation